Purine metabolism in Eubacterium sulci ATCC 35585
Subsystem of KBase model GCF_001189495.1, a genome-scale metabolic model of Eubacterium sulci ATCC 35585. It holds 40 reactions and 28 genes.
The model file names no subsystems; reactions are grouped by the subsystem or pathway that their identifiers have in BiGG, VMH, KEGG or MetaCyc, so a group may be only a fragment of its pathway.

reaction | equation | compartment | EC | gene rule | PMID
rxn01358_c0: inosine:phosphate alpha-D-ribosyltransferase | Phosphate + Inosine ⇌ HYXN + Ribose 1-phosphate | cytosol | 2.4.2.1, 2.4.2.15 | ADJ67_RS02865 | -
rxn00836_c0: IMP:diphosphate phospho-D-ribosyltransferase | PRPP + HYXN → PPi + H+ + IMP | cytosol | 2.4.2.8 | ADJ67_RS05490 | -
rxn00838_c0: IMP:L-aspartate ligase (GDP-forming) | GTP + L-Aspartate + IMP → Phosphate + GDP + 2 H+ + Adenylosuccinate | cytosol | 6.3.4.4 | ADJ67_RS00515 | -
rxn00800_c0: N6-(1,2-dicarboxyethyl)AMP AMP-lyase (fumarate-forming) | Adenylosuccinate ⇌ AMP + Fumarate | cytosol | 4.3.2.2 | ADJ67_RS00510 | -
rxn03136_c0: 1-(5'-Phosphoribosyl)-5-amino-4-(N-succinocarboxamide)-imidazole AMP-lyase | SAICAR ⇌ H+ + Fumarate + AICAR | cytosol | 4.3.2.2 | ADJ67_RS00510 | -
rxn03137_c0: 10-Formyltetrahydrofolate:5'-phosphoribosyl-5-amino-4-imidazolecarboxamide formyltransferase | 10-Formyltetrahydrofolate + AICAR ⇌ Tetrahydrofolate + FAICAR | cytosol | 2.1.2.3 | ADJ67_RS04350 | -
rxn03004_c0: 10-Formyltetrahydrofolate:5'-phosphoribosylglycinamide formyltransferase | 10-Formyltetrahydrofolate + GAR ⇌ H+ + Tetrahydrofolate + N-Formyl-GAR | cytosol | 2.1.2.2 | ADJ67_RS04340 | -
rxn03084_c0: 5'-Phosphoribosylformylglycinamide:L-glutamine amido-ligase (ADP-forming) | H2O + ATP + L-Glutamine + N-Formyl-GAR → ADP + Phosphate + L-Glutamate + H+ + 5'-Phosphoribosylformylglycinamidine | cytosol | 6.3.5.3 | ADJ67_RS04360 | -
rxn02937_c0: 2-(Formamido)-N1-(5-phosphoribosyl)acetamidine cyclo-ligase (ADP-forming) | ATP + 5'-Phosphoribosylformylglycinamidine ⇌ ADP + Phosphate + H+ + AIR | cytosol | 6.3.3.1 | ADJ67_RS04335 | -
rxn00832_c0: IMP 1,2-hydrolase (decyclizing) | H2O + IMP ⇌ FAICAR | cytosol | 2.1.2.3, 3.5.4.10 | ADJ67_RS04350 | -
rxn00834_c0: IMP:NAD+ oxidoreductase | H2O + NAD + IMP ⇌ NADH + H+ + XMP | cytosol | 1.1.1.205 | ADJ67_RS06170 | -
rxn00917_c0: Xanthosine-5'-phosphate:L-glutamine amido-ligase (AMP-forming) | H2O + ATP + L-Glutamine + XMP → PPi + AMP + L-Glutamate + 3 H+ + GMP | cytosol | 6.3.5.2 | ADJ67_RS06165 | -
rxn00239_c0: ATP:GMP phosphotransferase | ATP + H+ + GMP ⇌ ADP + GDP | cytosol | 2.7.4.8 | ADJ67_RS05985 | -
rxn01985_c0: Deoxyinosine:orthophosphate ribosyltransferase | Phosphate + Deoxyinosine ⇌ HYXN + deoxyribose-1-phosphate | cytosol | 2.4.2.1, 2.4.2.4 | ADJ67_RS02865 | -
rxn01859_c0: Deoxyadenosine:orthophosphate ribosyltransferase | Phosphate + Deoxyadenosine ⇌ Adenine + deoxyribose-1-phosphate | cytosol | 2.4.2.1 | ADJ67_RS02865 | -
rxn00926_c0: Adenine aminohydrolase | H2O + H+ + Adenine → NH3 + HYXN | cytosol | 3.5.4.2 | ADJ67_RS08025 and ADJ67_RS08030 | -
rxn00139_c0: AMP:diphosphate phospho-D-ribosyltransferase | PRPP + Adenine → PPi + AMP + H+ | cytosol | 2.4.2.7, 2.4.2.8 | ADJ67_RS00870 | -
rxn01138_c0: Adenosine:phosphate alpha-D-ribosyltransferase | Phosphate + Adenosine ⇌ Adenine + Ribose 1-phosphate | cytosol | 2.4.2.1 | ADJ67_RS02865 | -
rxn01548_c0: guanosine:phosphate alpha-D-ribosyltransferase | Phosphate + Guanosine ⇌ Guanine + Ribose 1-phosphate | cytosol | 2.4.2.1, 2.4.2.15 | ADJ67_RS02865 | -
rxn00915_c0: GMP:diphosphate 5-phospho-alpha-D-ribosyltransferase | PRPP + Guanine → PPi + H+ + GMP | cytosol | 2.4.2.22, 2.4.2.7, 2.4.2.8 | ADJ67_RS05490 | -
rxn01446_c0: Deoxyguanosine:orthophosphate ribosyltransferase | Phosphate + Deoxyguanosine ⇌ Guanine + deoxyribose-1-phosphate | cytosol | 2.4.2.1, 2.4.2.4 | ADJ67_RS02865 | -
rxn01649_c0: Xanthosine:orthophosphate ribosyltransferase | Phosphate + Xanthosine ⇌ XAN + Ribose 1-phosphate | cytosol | 2.4.2.-, 2.4.2.1 | ADJ67_RS02865 | -
rxn01544_c0: XMP:pyrophosphate phosphoribosyltransferase | PRPP + XAN → PPi + H+ + XMP | cytosol | 2.4.2.22, 2.4.2.8 | ADJ67_RS05490 | -
rxn00242_c0: guanosine-3',5'-bis(diphosphate) 3'-diphosphohydrolase | H2O + Guanosine 3',5'-bis(diphosphate) → PPi + GDP | cytosol | 3.1.7.2 | ADJ67_RS00190 | -
rxn00097_c0: ATP:AMP phosphotransferase | ATP + AMP + H+ ⇌ 2 ADP | cytosol | 2.7.4.3 | ADJ67_RS01415 | -
rxn02938_c0: 1-(5-Phospho-D-ribosyl)-5-amino-4-imidazolecarboxylate carboxy-lyase | H+ + 5'-Phosphoribosyl-4-carboxy-5-aminoimidazole → CO2 + AIR | cytosol | 4.1.1.21 | ADJ67_RS04325 or ADJ67_RS04325 | -
rxn05234_c0: 2'-Deoxyguanosine 5'-triphosphate:oxydized-thioredoxin 2'-oxidoreductase | GTP + trdrd → H2O + dGTP + trdox | cytosol | 1.17.4.2 | ADJ67_RS07850 | -
rxn01352_c0: dGTP triphosphohydrolase | H2O + dGTP ⇌ Deoxyguanosine + Triphosphate | cytosol | 3.1.5.1 | ADJ67_RS04190 | -
rxn04457_c0: rxn04457 | 5-Hydroxy-2-oxo-4-ureido-2,5-dihydro-1H-imidazole-5-carboxylate → CO2 + (R)-Allantoin | cytosol | - | - | -
rxn00790_c0: 5-phosphoribosylamine:diphosphate phospho-alpha-D-ribosyltransferase (glutamate-amidating) | H2O + L-Glutamine + PRPP → PPi + L-Glutamate + H+ + 5-Phosphoribosylamine | cytosol | 2.4.2.14 | ADJ67_RS04330 | -
rxn02895_c0: 5-Phospho-D-ribosylamine:glycine ligase (ADP-forming) | ATP + Glycine + 5-Phosphoribosylamine → ADP + Phosphate + H+ + GAR | cytosol | 6.3.4.13 | ADJ67_RS04355 | -
rxn01509_c0: ATP:(d)GMP phosphotransferase | ATP + H+ + dGMP ⇌ ADP + dGDP | cytosol | 2.7.4.12, 2.7.4.8 | ADJ67_RS05985 | -
rxn03147_c0: 1-(5-Phosphoribosyl)-5-amino-4-carboxyimidazole:L-aspartate ligase (ADP-forming) | ATP + L-Aspartate + 5'-Phosphoribosyl-4-carboxy-5-aminoimidazole → ADP + Phosphate + H+ + SAICAR | cytosol | 6.3.2.6 | ADJ67_RS01715 | -
rxn00775_c0: ADPribose ribophosphohydrolase | H2O + ADPribose → AMP + 2 H+ + ribose-5-phosphate | cytosol | 3.6.1.-, 3.6.1.13, 3.6.1.21 | ADJ67_RS03905 | -
rxn05231_c0: 2'-Deoxyadenosine 5'-diphosphate:oxidized-thioredoxin 2'-oxidoreductase | ADP + trdrd → H2O + dADP + trdox | cytosol | 1.17.4.1 | ADJ67_RS04705 or ADJ67_RS04710 | -
rxn01127_c0: ATP:dAMP phosphotransferase | ATP + H+ + dAMP ⇌ ADP + dADP | cytosol | 2.7.4.11, 2.7.4.3 | ADJ67_RS01415 | -
rxn00303_c0: ATP:GTP 3'-diphosphotransferase | ATP + GTP ⇌ AMP + 2 H+ + Guanosine 5'-triphosphate,3'-diphosphate | cytosol | 2.7.6.5 | ADJ67_RS04520 or ADJ67_RS06000 | -
rxn00065_c0: ATP diphosphate-lyase (cyclizing; 3',5'-cyclic-AMP-forming) | ATP → PPi + H+ + cAMP | cytosol | 4.6.1.1 | ADJ67_RS05520 or ADJ67_RS05520 | -
rxn05233_c0: 2'-Deoxyguanosine 5'-diphosphate:oxidized-thioredoxin 2'-oxidoreductase | GDP + trdrd → H2O + dGDP + trdox | cytosol | 1.17.4.1 | ADJ67_RS04705 or ADJ67_RS04710 | -
rxn05232_c0: 2'-Deoxyadenosine 5'-triphosphate:oxydized-thioredoxin 2'-oxidoreductase | ATP + trdrd → H2O + dATP + trdox | cytosol | 1.17.4.2 | ADJ67_RS07850 | -